retinoate biosynthesis I in an organism or community that the file does not name
Subsystem of Fischerella-sp-NIES-3754 (paromita98/RECONSTRUCTION-OF-GENOME-SCALE-METABOLIC-MODEL), a genome-scale metabolic model of an organism or community that the file does not name. It holds 3 reactions and 4 genes.

reaction | equation | compartment | EC | gene rule | PMID
Retinol:NAD+ oxidoreductase | NAD + Retinol <-> H+ + NADH + Retinal | cytosol | 1.1.1.1 | - | -
retinal:NAD+ oxidoreductase | H2O + NAD + Retinal <-> 2 H+ + NADH + Tretin M | cytosol | 1.2.1.36 | NZ_AP017305_1_109127_107772 or NZ_AP017305_1_2874649_2876100 or NZ_AP017305_1_5547849_5546341 or NZ_AP017305_1_5583304_5581871 | -
retinal:NAD+ oxidoreductase | H2O + NAD + 9-cis-Retinal <-> 2 H+ + NADH + 9-cis-Retinoic acid | cytosol | 1.2.1.36 | NZ_AP017305_1_109127_107772 or NZ_AP017305_1_2874649_2876100 or NZ_AP017305_1_5547849_5546341 or NZ_AP017305_1_5583304_5581871 | -